Sphingolipid metabolism in Salmonella enterica subsp enterica serovar Typhimurium str STm12
Subsystem of AGORA2 Salmonella enterica subsp enterica serovar Typhimurium str STm12, a genome-scale metabolic model of Salmonella enterica subsp enterica serovar Typhimurium str STm12, version 2.01. It holds 8 reactions and 6 genes.

1. N-Acetyl-D-galactosaminyl-(N-acetylneuraminyl)-D-galactosyl-D-glucosylceramide Hydrolase
   N-Acetyl-D-galactosaminyl-1,4-beta-N-acetylneuraminyl-2,3-alpha-D- galactosyl-1,4-beta-D-glucosylceramide + H2O ⇌ N-acetylneuraminate + GA2  (cytosol)
   Genes: B580_RS45380 or WP_000871560.1

2. (N-Acetylneuraminyl)-D-galactosyl-D-glucosylceramide hydrolase
   beta-D-Galactosyl-1,4-beta-D-glucosylceramide + N-acetylneuraminate ⇌ alpha-N-acetylneuraminosyl-(2->3)-beta-D-galactosyl-(1->4)-beta-D-glucosylceramide(1-) + H2O  (cytosol)
   Genes: B580_RS45380 or WP_000871560.1

3. Sialidase, Cytosol (Neu2)
   N-acetylneuraminosyl-D-galactosyl-N-acetyl-D-galactosaminyl-(N-acetylneuraminosyl)-D-galactosyl-D-glucosylceramide dianion + H2O → N-acetylneuraminate + ganglioside GM1  (cytosol)
   Genes: WP_000871560.1 or B580_RS45380

4. Serine C-Palmitoyltransferase, EC 2.3.1.50
   H+ + Palmitoyl-CoA (n-C16:0CoA) + L-serine → (2S)-1-hydroxy-3-oxooctadecan-2-aminium + CO2 + CoA  (cytosol)
   Genes: WP_000149714.1

5. S-Adenosyl-L-Methionine:Methylethanolamine Phosphate N-Methyltransferase, EC 2.1.1.103
   N-methylethanolaminium phosphate(1-) + S-Adenosyl-L-methionine ⇌ Phosphodimethylethanolamine + S-Adenosyl-L-homocysteine + 2 H+  (cytosol)
   Genes: WP_000138962.1

6. S-Adenosyl-L-Methionine:Phosphodimethylethanolamine N-Methyltransferase, EC 2.1.1.103
   Phosphodimethylethanolamine + S-Adenosyl-L-methionine ⇌ S-Adenosyl-L-homocysteine + choline phosphate(1-)  (cytosol)
   Genes: WP_000138962.1

7. Sphingomyelin Phosphodiesterase, EC 3.1.4.12
   H2O + sphingomyelin betaine → choline phosphate(1-) + N-acylsphingosine + H+  (cytosol)
   Genes: B580_RS37610

8. Sphingomyelin Synthase (Homo Sapiens)
   N-acylsphingosine + Phosphatidylcholine → diglyceride + sphingomyelin betaine  (cytosol)
   Genes: WP_000458893.1

Genes: B580_RS45380, WP_000871560.1, B580_RS37610, WP_000149714.1, WP_000458893.1, WP_000138962.1